Glycerolipid metabolism - Mycolicibacterium neoaurum VKM Ac-1815D
KEGG pathway mne00561
Organism: Mycolicibacterium neoaurum VKM Ac-1815D (Prokaryotes > Bacteria > Actinomycetota > Mycolicibacterium)
Derived from the reference map by orthology, which does not show that the pathway is active here.
Class: Metabolism > Lipid metabolism

Reactions:
- sn-Glycerol 3-phosphate => 1-Acyl-sn-glycerol 3-phosphate. sn-Glycerol 3-phosphate + Acyl-CoA <=> 1-Acyl-sn-glycerol 3-phosphate + CoA (R00851, EC 2.3.1.15). Catalysed by glycerol-3-phosphate O-acyltransferase: D174_19625.
- 1-Acyl-sn-glycerol 3-phosphate => Phosphatidate. Phosphatidate + CoA <=> 1-Acyl-sn-glycerol 3-phosphate + Acyl-CoA (R02241, EC 2.3.1.51). Catalysed by 1-acyl-sn-glycerol-3-phosphate acyltransferase: D174_17880.
- 1,2-Diacyl-sn-glycerol => Triacylglycerol. Triacylglycerol + CoA <=> 1,2-Diacyl-sn-glycerol + Acyl-CoA (R02251, EC 2.3.1.20). Catalysed by wax synthase / diacylglycerol O-acyltransferase: D174_02870, D174_08550, D174_15265, D174_18150, D174_19635, D174_24030; diacylglycerol O-acyltransferase / trehalose O-mycolyltransferase / mycolyltransferase Ag85: D174_00440, D174_00445, D174_09585, D174_11475, D174_15260, D174_15615.
- 1-Acylglycerol => Glycerol. 1-Acylglycerol + H2O <=> Glycerol + Fatty acid (R01351, EC 3.1.1.23). Catalysed by acylglycerol lipase: D174_01495.
- sn-Glycerol 3-phosphate => Glycerol. sn-Glycerol 3-phosphate + H2O <=> Glycerol + Orthophosphate (R00841, EC 3.1.3.21). Catalysed by glycerol-1-phosphatase: D174_26690.
- Glycerol => sn-Glycerol 3-phosphate. ATP + Glycerol <=> ADP + sn-Glycerol 3-phosphate (R00847, EC 2.7.1.30). Catalysed by glycerol kinase: glpK (D174_07190).
- 1,2-Diacyl-sn-glycerol => Phosphatidate. ATP + 1,2-Diacyl-sn-glycerol <=> ADP + Phosphatidate (R02240, EC 2.7.1.107). Catalysed by diacylglycerol kinase (ATP): D174_18345.
- D-Glyceraldehyde <=> D-Glycerate. D-Glyceraldehyde + NAD+ + H2O <=> D-Glycerate + NADH + H+ (R01752, EC 1.2.1.3). Catalysed by aldehyde dehydrogenase (NAD+): D174_01810, D174_02920, D174_04860, D174_13780, D174_15665, D174_16375, D174_23840.
- D-Glycerate => 2-Phospho-D-glycerate. D-Glycerate + ATP <=> 2-Phospho-D-glycerate + ADP (R08572, EC 2.7.1.165). Catalysed by glycerate 2-kinase: D174_11515, D174_12800, D174_18005.
- Glycerol <=> D-Glyceraldehyde. Glycerol + NADP+ <=> D-Glyceraldehyde + NADPH + H+ (R01041, EC 1.1.1.2). Catalysed by alcohol dehydrogenase (NADP+): D174_10370.
